# Cardiolipin Biosynthesis CL(i-13:0/a-13:0/i-17:0/18:2(9Z,11Z))[rac] (SMP0357680)

Organism: Homo sapiens
Category: Metabolite Pathway / Metabolic

## Description
Cardiolipin (CL) is an important component of the inner mitochondrial membrane where it constitutes about 20% of the total lipid composition. It is essential for the optimal function of numerous enzymes that are involved in mitochondrial energy metabolism (Wikipedia). Cardiolipin biosynthesis occurs mainly in the mitochondria, but there also exists an alternative synthesis route for CDP-diacylglycerol that takes place in the endoplasmic reticulum. This second route may supplement this pathway. All membrane-localized enzymes are coloured dark green in the image. First, dihydroxyacetone phosphate (or glycerone phosphate) from glycolysis is used by the cytosolic enzyme glycerol-3-phosphate dehydrogenase [NAD(+)] to synthesize sn-glycerol 3-phosphate. Second, the mitochondrial outer membrane enzyme glycerol-3-phosphate acyltransferase esterifies an acyl-group to the sn-1 position of sn-glycerol 3-phosphate to form 1-acyl-sn-glycerol 3-phosphate (lysophosphatidic acid or LPA). Third, the enzyme 1-acyl-sn-glycerol-3-phosphate acyltransferase converts LPA into phosphatidic acid (PA or 1,2-diacyl-sn-glycerol 3-phosphate) by esterifying an acyl-group to the sn-2 position of the glycerol backbone. PA is then transferred to the inner mitochondrial membrane to continue cardiolipin synthesis. Fourth, magnesium-dependent phosphatidate cytidylyltransferase catalyzes the conversion of PA into CDP-diacylglycerol. Fifth, CDP-diacylglycerol--glycerol-3-phosphate 3-phosphatidyltransferase synthesizes phosphatidylglycerophosphate (PGP). Sixth, phosphatidylglycerophosphatase and protein-tyrosine phosphatase dephosphorylates PGP to form phosphatidylglycerol (PG). Last, cardiolipin synthase catalyzes the synthesis of cardiolipin by transferring a phosphatidyl group from a second CDP-diacylglycerol to PG. It requires a divalent metal cation cofactor.

## Reactions among these elements
1. Dihydroxyacetone phosphate + NADH => Glycerol 3-phosphate + NAD; enzyme: Glycerol-3-phosphate dehydrogenase [NAD(+)], cytoplasmic (GPD1)
2. Isotridecanoyl-CoA + Glycerol 3-phosphate => Coenzyme A + LysoPA(i-13:0/0:0); enzyme: Glycerol-3-phosphate acyltransferase (GPAM)
3. LysoPA(i-13:0/0:0) + Anteisotridecanoyl-CoA => PA(i-13:0/a-13:0) + Coenzyme A; enzyme: 1-Acyl-sn-glycerol-3-phosphate acyltransferase epsilon (AGPAT5)
4. Cytidine triphosphate + PA(i-13:0/a-13:0) => Pyrophosphate + CDP-DG(i-13:0/a-13:0); enzyme: Phosphatidate cytidylyltransferase 2 (CDS2)
5. CDP-DG(i-13:0/a-13:0) + Glycerol 3-phosphate => PGP(i-13:0/a-13:0) + Cytidine monophosphate; enzyme: CDP-diacylglycerol--glycerol-3-phosphate 3-phosphatidyltransferase, mitochondrial (PGS1)

## Proteins
Glycerol-3-phosphate dehydrogenase [NAD(+)], cytoplasmic (GPD1, P21695); 1-Acyl-sn-glycerol-3-phosphate acyltransferase epsilon (AGPAT5, Q9NUQ2); Phosphatidate cytidylyltransferase 2 (CDS2, O95674); CDP-diacylglycerol--glycerol-3-phosphate 3-phosphatidyltransferase, mitochondrial (PGS1, Q32NB8); Phosphatidylglycerophosphatase and protein-tyrosine phosphatase 1 (PTPMT1, Q8WUK0); Cardiolipin synthase (CRLS1, Q9UJA2); Glycerol-3-phosphate acyltransferase

## Genes in the diagram
GPAM

## Metabolites
Anteisotridecanoyl-CoA; CDP-DG(i-13:0/a-13:0); CDP-DG(i-17:0/18:2(9Z,11Z)); Coenzyme A; Cytidine monophosphate; Cytidine triphosphate; Dihydroxyacetone phosphate; Glycerol 3-phosphate; Hydrogen Ion; Isotridecanoyl-CoA; LysoPA(i-13:0/0:0); NAD; NADH; PA(i-13:0/a-13:0); PG(16:0/16:0); PGP(i-13:0/a-13:0); Phosphate; Pyrophosphate; Water

## References
PMID 16678169, PMID 21173190, PMID 22409430, PMID 18238778, PMID 24549054, PMID 7772607, PMID 14702039, PMID 17974005